Oxidative Phosphorylation in Lactococcus garvieae ATCC 49156
Subsystem of EMBL GEMs Lactococcus garvieae ATCC 49156, a genome-scale metabolic model of Lactococcus garvieae ATCC 49156. It holds 12 reactions and 11 genes.
The model file names no subsystems; reactions are grouped by the subsystem or pathway that their identifiers have in BiGG, VMH, KEGG or MetaCyc, so a group may be only a fragment of its pathway.

1. Calcium transport via ABC system, EC 3.6.3.8
   ATP [cytosol] + H2O [cytosol] + Calcium [extracellular space] => ADP [cytosol] + Calcium [cytosol] + H+ [cytosol] + Phosphate [cytosol]
   Genes: WP_014024639.1

2. Cytochrome oxidase bo3 (ubiquinol-8: 4 protons) (periplasm)
   4 H+ [cytosol] + 0.5 O2 [cytosol] + Ubiquinol-8 [cytosol] => H2O [cytosol] + Ubiquinone-8 [cytosol] + 4 H+ [periplasm]

3. Glycerol-3-phosphate dehydrogenase (ubiquinone-8)
   Glycerol 3-phosphate + Ubiquinone-8 => Dihydroxyacetone phosphate + Ubiquinol-8  (cytosol)
   Genes: WP_014024630.1

4. Glycerol-3-phosphate dehydrogenase (demethylmenaquinone-8), EC 1.1.99.5
   2-Demethylmenaquinone 8 + Glycerol 3-phosphate => 2-Demethylmenaquinol 8 + Dihydroxyacetone phosphate  (cytosol)
   Genes: WP_014024630.1

5. L-Lactate dehydrogenase (ubiquinone), EC 1.1.2.3
   L-Lactate + Ubiquinone-8 => Pyruvate + Ubiquinol-8  (cytosol)
   Genes: WP_014024753.1 or (WP_014025162.1 and WP_014025163.1 and WP_014025164.1)

6. NADPH Quinone Reductase (Ubiquinone-8)
   H+ + NADPH + Ubiquinone-8 => NADP+ + Ubiquinol-8  (cytosol)
   Genes: I6G86_RS04465

7. NAD transhydrogenase, EC 1.6.1.3
   NAD+ + NADPH => NADH + NADP+  (cytosol)
   Genes: WP_014024789.1

8. Thioredoxin reductase (NADPH), EC 1.8.1.9
   H+ + NADPH + Oxidized thioredoxin => NADP+ + Reduced thioredoxin  (cytosol)
   Genes: WP_004258118.1 or WP_014024471.1 or WP_014024785.1

9. Glycerol-3-phosphate dehydrogenase (menaquinone-8)
   Glycerol 3-phosphate + Menaquinone 8 => Dihydroxyacetone phosphate + Menaquinol 8  (cytosol)
   Genes: WP_014024630.1

10. Thiosulfate Dehydrogenase menaquinone 8  periplasm
   Menaquinol 8 [cytosol] + 2 H+ [periplasm] + Thiosulfate [periplasm] => 2 H+ [cytosol] + Menaquinone 8 [cytosol] + Hydrogen sulfide [periplasm] + Sulfite [periplasm]

11. L-Lactate dehydrogenase (menaquinone), EC 1.1.2.3
   L-Lactate + Menaquinone 8 => Menaquinol 8 + Pyruvate  (cytosol)
   Genes: WP_014024753.1 or (WP_014025162.1 and WP_014025163.1 and WP_014025164.1)

12. Trithionate Reductase
   Menaquinol 8 [cytosol] + Trithionate [periplasm] => 4 H+ [cytosol] + Menaquinone 8 [cytosol] + Sulfite [periplasm] + Thiosulfate [periplasm]

Genes: WP_014024639.1, WP_014024630.1, WP_014024753.1, WP_014025162.1, WP_014025163.1, WP_014025164.1, I6G86_RS04465, WP_014024789.1, WP_004258118.1, WP_014024471.1, WP_014024785.1